KBase model GCF_000025265.1: Propanoate metabolism
Organism: Conexibacter woesei DSM 14684
5 reactions and 8 genes.
The model file names no subsystems; reactions are grouped by the subsystem or pathway that their identifiers have in BiGG, VMH, KEGG or MetaCyc, so a group may be only a fragment of its pathway.

reaction | equation | compartment | EC | gene rule | PMID
2-Methyl-3-oxopropanoate:NAD+ oxidoreductase (CoA-propanoylating) | NAD + CoA + 3-Oxo-2-methylpropanoate ⇌ NADH + CO2 + Propionyl-CoA | cytosol | 1.2.1.27 | CWOE_RS21260 and CWOE_RS27380 | -
Propanoate:CoA ligase (ADP-forming) | ATP + CoA + Propionate ⇌ ADP + Phosphate + Propionyl-CoA | cytosol | 6.2.1.13 | CWOE_RS10535 and CWOE_RS05700 and CWOE_RS22295 and CWOE_RS05705 and CWOE_RS21205 | -
ATP:propanoate adenylyltransferase | PPi + Propionyladenylate → ATP + Propionate | cytosol | 6.2.1.1, 6.2.1.17 | CWOE_RS10535 and CWOE_RS05700 and CWOE_RS22295 and CWOE_RS05705 and CWOE_RS21205 | -
ATP:propanoate phosphotransferase | ATP + Propionate ⇌ ADP + Propionyl phosphate | cytosol | 2.7.2.1, 2.7.2.15 | CWOE_RS25020 | -
Propionyladenylate:CoA propionyltransferase | CoA + Propionyladenylate → AMP + H+ + Propionyl-CoA | cytosol | 6.2.1.1, 6.2.1.17 | CWOE_RS10535 and CWOE_RS05700 and CWOE_RS22295 and CWOE_RS05705 and CWOE_RS21205 | -

Genes: CWOE_RS21260, CWOE_RS27380, CWOE_RS10535, CWOE_RS05700, CWOE_RS22295, CWOE_RS05705, CWOE_RS21205, CWOE_RS25020